A KEGG organism pathway
Organism: Janibacter terrae (Prokaryotes > Bacteria > Actinomycetota > Janibacter)
Genes are placed on KEGG's reference pathway by orthology. The organism may not use every step.
Only part of this genome's gene assignments is listed here.

Reaction sequence 1 (genes listed for only part of it)
(1) Pyruvate => (S)-2-Acetolactate. (S)-2-Acetolactate + CO2 <=> 2 Pyruvate (R00226, EC 2.2.1.6). Catalysed by acetolactate synthase I/III small subunit: ilvN (V3C34_07560).
(2) (S)-2-Acetolactate <=> 3-Hydroxy-3-methyl-2-oxobutanoic acid (R05071, EC 1.1.1.86). Catalysed by ketol-acid reductoisomerase: ilvC (V3C34_07565).
(3) 3-Hydroxy-3-methyl-2-oxobutanoic acid => (R)-2,3-Dihydroxy-3-methylbutanoate. (R)-2,3-Dihydroxy-3-methylbutanoate + NADP+ <=> 3-Hydroxy-3-methyl-2-oxobutanoic acid + NADPH + H+ (R04440, EC 1.1.1.86). Catalysed by ketol-acid reductoisomerase: ilvC.
  Alternative to steps 2-3: (S)-2-Acetolactate => (R)-2,3-Dihydroxy-3-methylbutanoate. (R)-2,3-Dihydroxy-3-methylbutanoate + NADP+ <=> (S)-2-Acetolactate + NADPH + H+ (R04439, EC 1.1.1.86). Catalysed by ketol-acid reductoisomerase: ilvC.
(4) (R)-2,3-Dihydroxy-3-methylbutanoate => 3-Methyl-2-oxobutanoic acid. (R)-2,3-Dihydroxy-3-methylbutanoate <=> 3-Methyl-2-oxobutanoic acid + H2O (R04441, EC 4.2.1.9). Catalysed by dihydroxy-acid dehydratase: ilvD (V3C34_07580).
(5) 3-Methyl-2-oxobutanoic acid <=> L-Valine. Reaction R01214.
(6) New starting compound: 2-Oxobutanoate => (S)-2-Aceto-2-hydroxybutanoate. Pyruvate + 2-Oxobutanoate <=> (S)-2-Aceto-2-hydroxybutanoate + CO2 (R08648, EC 2.2.1.6). Catalysed by acetolactate synthase I/III small subunit: ilvN.
(7) (S)-2-Aceto-2-hydroxybutanoate <=> (R)-3-Hydroxy-3-methyl-2-oxopentanoate (R05069, EC 1.1.1.86). Catalysed by ketol-acid reductoisomerase: ilvC.
(8) (R)-3-Hydroxy-3-methyl-2-oxopentanoate => (R)-2,3-Dihydroxy-3-methylpentanoate. (R)-2,3-Dihydroxy-3-methylpentanoate + NADP+ <=> (R)-3-Hydroxy-3-methyl-2-oxopentanoate + NADPH + H+ (R05068, EC 1.1.1.86). Catalysed by ketol-acid reductoisomerase: ilvC.
(9) (R)-2,3-Dihydroxy-3-methylpentanoate => (S)-3-Methyl-2-oxopentanoic acid. (R)-2,3-Dihydroxy-3-methylpentanoate <=> (S)-3-Methyl-2-oxopentanoic acid + H2O (R05070, EC 4.2.1.9). Catalysed by dihydroxy-acid dehydratase: ilvD.
(10) (S)-3-Methyl-2-oxopentanoic acid <=> L-Isoleucine. Reaction R02199.

Reaction sequence 2
(1) 3-Methyl-2-oxobutanoic acid + Acetyl-CoA => alpha-Isopropylmalate. alpha-Isopropylmalate + CoA <=> Acetyl-CoA + 3-Methyl-2-oxobutanoic acid + H2O (R01213, EC 2.3.3.13). Catalysed by 2-isopropylmalate synthase: cimA (V3C34_07600), leuA (V3C34_12875).
(2) alpha-Isopropylmalate => (2R,3S)-3-Isopropylmalate. alpha-Isopropylmalate <=> 2-Isopropylmaleate + H2O (R03968, EC 4.2.1.33). Catalysed by 3-isopropylmalate/(R)-2-methylmalate dehydratase large subunit: leuC (V3C34_07660); 3-isopropylmalate/(R)-2-methylmalate dehydratase small subunit: leuD (V3C34_07665). Then: (2R,3S)-3-Isopropylmalate <=> 2-Isopropylmaleate + H2O (R04001, EC 4.2.1.33). Catalysed by 3-isopropylmalate/(R)-2-methylmalate dehydratase large subunit: leuC; 3-isopropylmalate/(R)-2-methylmalate dehydratase small subunit: leuD.
(3) (2R,3S)-3-Isopropylmalate => 4-Methyl-2-oxopentanoate. (2R,3S)-3-Isopropylmalate + NAD+ <=> (2S)-2-Isopropyl-3-oxosuccinate + NADH + H+ (R04426, EC 1.1.1.85). Catalysed by 3-isopropylmalate dehydrogenase: V3C34_07585. Then: 4-Methyl-2-oxopentanoate + CO2 <=> (2S)-2-Isopropyl-3-oxosuccinate (R01652). Non-enzymatic.

Reaction sequence 3 (genes listed for only part of it)
(1) L-Glutamate => N-Acetyl-L-glutamate. Reaction R00259.
(2) N-Acetyl-L-glutamate => N-Acetyl-L-glutamate 5-phosphate. ATP + N-Acetyl-L-glutamate <=> ADP + N-Acetyl-L-glutamate 5-phosphate (R02649, EC 2.7.2.8). Catalysed by acetylglutamate kinase: argB (V3C34_12080).
(3) N-Acetyl-L-glutamate 5-phosphate => N-Acetyl-L-glutamate 5-semialdehyde. N-Acetyl-L-glutamate 5-semialdehyde + Orthophosphate + NADP+ <=> N-Acetyl-L-glutamate 5-phosphate + NADPH + H+ (R03443, EC 1.2.1.38). Catalysed by N-acetyl-gamma-glutamyl-phosphate reductase: argC (V3C34_12090).
(4) N-Acetyl-L-glutamate 5-semialdehyde => N-Acetylornithine. N-Acetylornithine + 2-Oxoglutarate <=> N-Acetyl-L-glutamate 5-semialdehyde + L-Glutamate (R02283, EC 2.6.1.11). Catalysed by acetylornithine/N-succinyldiaminopimelate aminotransferase: V3C34_12075.
(5) N-Acetylornithine => L-Ornithine. Reaction R00669 or R02282.

Reaction sequence 4 (genes listed for only part of it)
(1) Pyruvate => (R)-2-Methylmalate. Reaction R07399.
(2) (R)-2-Methylmalate => 2-Methylmaleate. (R)-2-Methylmalate <=> 2-Methylmaleate + H2O (R03896, EC 4.2.1.35). Catalysed by 3-isopropylmalate/(R)-2-methylmalate dehydratase large subunit: leuC; 3-isopropylmalate/(R)-2-methylmalate dehydratase small subunit: leuD.
(3) 2-Methylmaleate => D-erythro-3-Methylmalate. 2-Methylmaleate + H2O <=> D-erythro-3-Methylmalate (R03898, EC 4.2.1.35). Catalysed by 3-isopropylmalate/(R)-2-methylmalate dehydratase large subunit: leuC; 3-isopropylmalate/(R)-2-methylmalate dehydratase small subunit: leuD.
(4) D-erythro-3-Methylmalate => 2-Oxobutanoate. 2-Oxobutanoate + CO2 + NADH + H+ <=> D-erythro-3-Methylmalate + NAD+ (R00994, EC 1.1.1.85). Catalysed by 3-isopropylmalate dehydrogenase: V3C34_07585.

Further reactions
  4-Phospho-L-aspartate => L-Aspartate 4-semialdehyde. L-Aspartate 4-semialdehyde + Orthophosphate + NADP+ <=> 4-Phospho-L-aspartate + NADPH + H+ (R02291, EC 1.2.1.11). Catalysed by aspartate-semialdehyde dehydrogenase: V3C34_17120.
  L-Aspartate 4-semialdehyde => L-2,4-Diaminobutanoate. L-Glutamate + L-Aspartate 4-semialdehyde <=> 2-Oxoglutarate + L-2,4-Diaminobutanoate (R06977, EC 2.6.1.76). Catalysed by diaminobutyrate-2-oxoglutarate transaminase: ectB (V3C34_10590).
  2-Oxoglutarate => Succinyl-CoA. 2 Reduced ferredoxin + Succinyl-CoA + CO2 + 2 H+ <=> 2 Oxidized ferredoxin + 2-Oxoglutarate + CoA (R01197, EC 1.2.7.11, 1.2.7.3). Catalysed by 2-oxoglutarate/2-oxoacid ferredoxin oxidoreductase subunit alpha: V3C34_05360; 2-oxoglutarate/2-oxoacid ferredoxin oxidoreductase subunit beta: V3C34_05355.
  2-Oxoglutarate => Succinyl-CoA. 2-Oxoglutarate + CoA + NAD+ <=> Succinyl-CoA + CO2 + NADH + H+ (R08549, EC 1.2.1.105). Catalysed by dihydrolipoyl dehydrogenase: lpdA (V3C34_09500), lpdA (V3C34_13430).
  2-Oxoadipate => Glutaryl-CoA. 2-Oxoadipate + CoA + NAD+ <=> Glutaryl-CoA + CO2 + NADH + H+ (R01933, EC 1.2.1.-). Catalysed by dihydrolipoyl dehydrogenase: lpdA.
  Pyruvate => Acetyl-CoA. Pyruvate + CoA + NAD+ <=> Acetyl-CoA + CO2 + NADH + H+ (R00209, EC 1.2.1.104). Catalysed by pyruvate dehydrogenase E1 component: aceE (V3C34_12660); dihydrolipoyl dehydrogenase: lpdA; pyruvate dehydrogenase E2 component (dihydrolipoyllysine-residue acetyltransferase): sucB (V3C34_09490).
  Pyruvate => Acetyl-CoA. 2 Reduced ferredoxin + Acetyl-CoA + CO2 + 2 H+ <=> 2 Oxidized ferredoxin + Pyruvate + CoA (R01196, EC 1.2.7.11). Catalysed by 2-oxoglutarate/2-oxoacid ferredoxin oxidoreductase subunit alpha: V3C34_05360; 2-oxoglutarate/2-oxoacid ferredoxin oxidoreductase subunit beta: V3C34_05355.
  3-Methyl-2-oxobutanoic acid => 2-Methylpropanoyl-CoA. 3-Methyl-2-oxobutanoic acid + CoA + NAD+ <=> 2-Methylpropanoyl-CoA + CO2 + NADH + H+ (R01210, EC 1.2.1.25). Catalysed by 2-oxoisovalerate dehydrogenase E1 component subunit alpha: pdhA (V3C34_00115); dihydrolipoyl dehydrogenase: lpdA; 2-oxoisovalerate dehydrogenase E2 component (dihydrolipoyl transacylase): V3C34_00105.
  (S)-3-Methyl-2-oxopentanoic acid => (S)-2-Methylbutanoyl-CoA. (S)-3-Methyl-2-oxopentanoic acid + CoA + NAD+ <=> (S)-2-Methylbutanoyl-CoA + CO2 + NADH + H+ (R03171, EC 1.2.1.25). Catalysed by 2-oxoisovalerate dehydrogenase E1 component subunit alpha: pdhA; dihydrolipoyl dehydrogenase: lpdA; 2-oxoisovalerate dehydrogenase E2 component (dihydrolipoyl transacylase): V3C34_00105.
  alpha-Isopropylmalate => (2R,3S)-3-Isopropylmalate. (2R,3S)-3-Isopropylmalate <=> alpha-Isopropylmalate (R10170, EC 4.2.1.33). Catalysed by 3-isopropylmalate/(R)-2-methylmalate dehydratase large subunit: leuC; 3-isopropylmalate/(R)-2-methylmalate dehydratase small subunit: leuD.
  (2R,3S)-3-Isopropylmalate => 4-Methyl-2-oxopentanoate. (2R,3S)-3-Isopropylmalate + NAD+ <=> 4-Methyl-2-oxopentanoate + CO2 + NADH + H+ (R10052, EC 1.1.1.85). Catalysed by 3-isopropylmalate dehydrogenase: V3C34_07585.
  4-Methyl-2-oxopentanoate => 3-Methylbutanoyl-CoA. 4-Methyl-2-oxopentanoate + CoA + NAD+ <=> 3-Methylbutanoyl-CoA + CO2 + NADH + H+ (R01651, EC 1.2.1.25). Catalysed by 2-oxoisovalerate dehydrogenase E1 component subunit alpha: pdhA; dihydrolipoyl dehydrogenase: lpdA; 2-oxoisovalerate dehydrogenase E2 component (dihydrolipoyl transacylase): V3C34_00105.
  2-(2'-Methylthio)ethylmalic acid <=> 3-(2'-Methylthio)ethylmalic acid (R08620, EC 4.2.1.170). Catalysed by 3-isopropylmalate/(R)-2-methylmalate dehydratase large subunit: leuC.
  2-(3'-Methylthio)propylmalic acid <=> 3-(3'-Methylthio)propylmalic acid (R08624, EC 4.2.1.170). Catalysed by 3-isopropylmalate/(R)-2-methylmalate dehydratase large subunit: leuC.
  2-(4'-Methylthio)butylmalic acid <=> 3-(4'-Methylthio)butylmalic acid (R08628, EC 4.2.1.170). Catalysed by 3-isopropylmalate/(R)-2-methylmalate dehydratase large subunit: leuC.
  2-(5'-Methylthio)pentylmalic acid <=> 3-(5'-Methylthio)pentylmalic acid (R08634, EC 4.2.1.170). Catalysed by 3-isopropylmalate/(R)-2-methylmalate dehydratase large subunit: leuC.
  2-(6'-Methylthio)hexylmalic acid <=> 3-(6'-Methylthio)hexylmalic acid (R08641, EC 4.2.1.170). Catalysed by 3-isopropylmalate/(R)-2-methylmalate dehydratase large subunit: leuC.
  2-(7'-Methylthio)heptylmalic acid <=> 3-(7'-Methylthio)heptylmalic acid (R08645, EC 4.2.1.170). Catalysed by 3-isopropylmalate/(R)-2-methylmalate dehydratase large subunit: leuC.

The pathway described above: 2-Oxocarboxylic acid metabolism - Janibacter terrae
KEGG pathway jtr01210
Class: Pathway map

Modules complete in this genome
  Valine/isoleucine biosynthesis, pyruvate => valine / 2-oxobutanoate => isoleucine (M00019)
  Ornithine biosynthesis, glutamate => ornithine (M00028)
  Ectoine biosynthesis, aspartate => ectoine (M00033)
  Citrate cycle, second carbon oxidation, 2-oxoglutarate => oxaloacetate (M00011)
  Leucine biosynthesis, 2-oxoisovalerate => 2-oxoisocaproate (M00432)
  Pyruvate oxidation, pyruvate => acetyl-CoA (M00307)
